2702.511 (emmamglass/bacterialvaginosis_interactions), a genome-scale metabolic model of Gardnerella vaginalis: subsystems with one or two reactions
The model file names no subsystems; reactions are grouped by the subsystem or pathway that their identifiers have in BiGG, VMH, KEGG or MetaCyc, so a group may be only a fragment of its pathway.
Gene identifiers with a prefix, such as apv:Apar_0129, appear to be sequence matches in KEGG and can belong to other species.

Biosynthesis of ansamycins
- ribose-5-phosphate + Aminofructose 6-phosphate <=> Iminoerythrose 4-phosphate + Sedoheptulose7-phosphate in the cytosol. 1-deoxy-1-imino-D-erythrose 4-phosphate synthase (EC 2.2.1.1), encoded by apv:Apar_0129 or gva:HMPREF0424_0902.

Limonene and pinene degradation
- (4S,7R)-4-Isopropenyl-7-methyl-2-oxo-oxepanone + H2O => (3S)-6-Hydroxy-3-isopropenyl-heptanoate + H+ in the cytosol. 4-isopropenyl-7-methyloxepan-2-one lactonohydrolase (EC 3.1.1.83), encoded by lmoi:VV02_08280.

Caprolactam degradation
- 2-Oxepanone + H2O => 6-Hydroxyhexanoate + H+ in the cytosol. epsilon-Caprolactone lactonohydrolase (EC 3.1.1.-, 3.1.1.17), encoded by lmoi:VV02_08280.

molybdenum cofactor biosynthesis
- Molybdate + 5'-O-{[({[(5aR,8R,9aR)-2-amino-4-oxo-6-sulfanyl-7-sulfido-3,5,5a,8,9a,10-hexahydro-4H-pyrano[3,2-g]pteridin-8-yl]methoxy}phosphinato)oxy]phosphinato}adenosine + H+ <=> Mo-molybdopterin + H2O + AMP in the cytosol. Adenylyl-Molybdopterin:Molybdate Molybdate Transferase (Amp-Forming) (EC 2.10.1.1), encoded by aai:AARI_04680 or iva:Isova_2221.

superpathway of seleno-compound metabolism
- O-Acetyl-L-serine + Selenide <=> Selenocysteine + Acetate in the cytosol. O3-Acetyl-L-serine acetate-lyase (adding hydrogen sulfide) (EC 2.5.1.47), encoded by gvg:HMPREF0421_21031 or pfla:Pflav_073950.

Citrate cycle (TCA cycle)
- Succinate + Q <=> Fumarate + QH2 in the cytosol. Complex_II (EC 1.3.5.1), encoded by gvg:HMPREF0421_20564 or gvh:HMPREF9231_0611.
- L-Malate <=> H2O + Fumarate in the cytosol. Fumarate Hydratase (EC 4.2.1.2), encoded by ccv:CCV52592_0433.

Chloroalkane and chloroalkene degradation
- cis-3-Chloro-2-propene-1-ol + NAD <=> cis-3-Chloroallyl aldehyde + NADH + H+ in the cytosol. cis-3-Chloro-2-propene-1-ol:NAD+ oxidoreductase (EC 1.1.1.1), encoded by gvh:HMPREF9231_0240 or gvg:HMPREF0421_20841.
- Ethyne + H2O + ATP + H+ + Reducedferredoxin <=> Ethylene + ADP + Phosphate + Oxidizedferredoxin in the cytosol. Reduced Ferredoxin:Acetylene Oxidoreductase (Atp-Hydrolysing) (EC 1.18.6.1), encoded by csq:CSCA_0915.

Naphthalene degradation
- (2-Naphthyl)methanol + NAD <=> 2-Naphthaldehyde + NADH + H+ in the cytosol. Alcohol:Nad+ Oxidoreductase (EC 1.1.1.1), encoded by gvh:HMPREF9231_0240 or gvg:HMPREF0421_20841.
- 1-Naphthalenemethanol + NAD <=> 1-Naphthaldehyde + NADH + H+ in the cytosol. 1-Hydroxymethylnaphthalene:Nad+ Oxidoreductase (EC 1.1.1.1), encoded by gvh:HMPREF9231_0240 or gvg:HMPREF0421_20841.

Fatty Acid Degradation
- 1-Alcohol + NAD <=> RCHO + NADH + H+ in the cytosol. primary_alcohol:NAD+ oxidoreductase (EC 1.1.1.1, 1.1.1.71), encoded by gvh:HMPREF9231_0240 or gvg:HMPREF0421_20841.
- 2 Acetyl-CoA <=> Acetoacetyl-CoA + CoA in the cytosol. Acetyl-Coa C-Acyltransferase, Putative / 3-Ketoacyl-Coa Thiolase, Putative (EC 2.3.1.9), encoded by gvh:HMPREF9231_0432.

Butanoate metabolism
- Butanal + NAD + CoA <=> Butyryl-CoA + NADH + H+ in the cytosol. butanal dehydrogenase (EC 1.2.1.10, 1.2.1.57, 1.2.1.87), encoded by gvh:HMPREF9231_0240.
- 4-Oxobutanoate + NADH + H+ <=> 4-Hydroxybutanoate + NAD in the cytosol. 4-Hydroxybutanoate:NAD+ oxidoreductase (EC 1.1.1.61, 1.2.1.16), encoded by gvh:HMPREF9231_0570.

Fatty acid elongation
- Acetyl-CoA + Butyryl-CoA <=> 3-Oxohexanoyl-CoA + CoA in the cytosol. Acetyl-Coa C-Acyltransferase, Putative / 3-Ketoacyl-Coa Thiolase, Putative (EC 2.3.1.16, 2.3.1.9), encoded by gvh:HMPREF9231_0432.

Chlorocyclohexane and chlorobenzene degradation
- Chloroacetic acid + H2O <=> Cl- + H+ + Glycolate in the cytosol. Chloroacetic acid halidohydrolase (EC 3.8.1.2, 3.8.1.3), encoded by gvg:HMPREF0421_20683.

N-Glycan biosynthesis
- GDP-mannose + Dolichyl phosphate + H+ <=> Dolichyl phosphate D-mannose + GDP in the cytosol. GDPmannose:dolichyl-phosphate O-beta-D-mannosyltransferase (EC 2.4.1.83), encoded by nph:NP_4658A or dti:Desti_4859.

Steroid hormone biosynthesis
- Estrone 3-sulfate + H2O => Estrone + Sulfate + H+ in the cytosol. Estrone 3-sulfate sulfohydrolase (EC 3.1.6.1, 3.1.6.2), encoded by vir:X953_15095.

Synthesis and degradation of ketone bodies
- H2O + Acetyl-CoA + Acetoacetyl-CoA => HMG-CoA + CoA + H+ in the cytosol. Hydroxymethylglutaryl Coa Synthase, Mitochondrial (EC 2.3.3.10, 4.1.3.5), encoded by gvh:HMPREF9231_0430.

Biotin metabolism
- BIOT + ATP => Biotinyl-5-AMP + PPi in the cytosol. Biotin:CoA ligase (AMP-forming) (EC 6.2.1.11, 6.3.4.10, 6.3.4.11), encoded by dga:DEGR_01000.
- Apo-[carboxylase] + Biotinyl-5-AMP <=> Holo-[carboxylase] + AMP + 2 H+ in the cytosol. Biotinyl-5'-AMP:apo-[carboxylase] ligase (AMP-forming) (EC 6.3.4.10, 6.3.4.11, 6.3.4.15), encoded by dga:DEGR_01000.

S-methyl-5'-thioadenosine degradation III
- H2O + H+ + 5-Methylthioadenosine <=> 5'-Deoxy-5'-methylthioinosine + NH3 in the cytosol. S-Methyl-5'-Thioadenosine Amidohydrolase (EC 3.5.4.31), encoded by tgg:A3K92_09005.

Pentose and glucuronate interconversions
- 2-Dehydro-3-deoxy-D-xylonate <=> Pyruvate + Glycolaldehyde in the cytosol. 2-Dehydro-3-Deoxy-D-Pentonate Glycolaldehyde-Lyase (Pyruvate-Forming) (EC 4.1.2.28), encoded by est:DN752_12410 or gvh:HMPREF9231_0874.
- UTP + Glucose-1-phosphate <=> PPi + UDP-glucose in the cytosol. GALU (EC 2.7.7.9), encoded by gvh:HMPREF9231_0746.

Aminoacyl-tRNA biosynthesis
- Glu-tRNA(Gln) + H2O + ATP + L-Glutamine <=> Gln-tRNA(Gln) + ADP + Phosphate + L-Glutamate + H+ in the cytosol. Glu-Trna(Gln):L-Glutamine Amido-Ligase(Adp-Forming) (EC 6.3.5.7), encoded by nac:AQV86_03005 or gvg:HMPREF0421_20065 or gvg:HMPREF0421_20064 or gva:HMPREF0424_0106.
- Asn-tRNA(Asn) + ADP + Phosphate + L-Glutamate + 2 H+ <=> Asp-tRNA(Asn) + H2O + ATP + L-Glutamine in the cytosol. Asp-tRNA(Asn):L-glutamine amido-ligase (ADP-forming) (EC 6.3.5.6), encoded by nac:AQV86_03005 or gvg:HMPREF0421_20065 or gvg:HMPREF0421_20064 or gva:HMPREF0424_0106.

Inositol phosphate metabolism
- Inositol 1-phosphate + H2O => L-Inositol + Phosphate in the cytosol. 1D-myo-Inositol 1-phosphate phosphohydrolase (EC 3.1.3.25), encoded by gvg:HMPREF0421_20796.
- Inositol 4-phosphate + H2O => Phosphate + L-Inositol in the cytosol. 1D-myo-Inositol 4-phosphate phosphohydrolase (EC 3.1.3.25), encoded by gvg:HMPREF0421_20796.

D-Alanine metabolism
- L-Alanine <=> D-Alanine in the cytosol. ALAR (EC 5.1.1.1), encoded by gvg:HMPREF0421_20911 or rrs:RoseRS_2559.
- ATP + 2 D-Alanine => ADP + Phosphate + H+ + Ala-Ala in the cytosol. ALAALAr (EC 6.3.2.4), encoded by gvh:HMPREF9231_1243.

Sulfur metabolism
- Alkanesulfonate + FMNH2 + O2 <=> H2O + FMN + Sulfite + RCHO in the cytosol. alkanesulfonate, reduced-FMN:oxygen oxidoreductase (EC 1.14.14.5), encoded by pam:PANA_1376.

enterobacterial common antigen biosynthesis
- UDP-N-acetylglucosamine + Undecaprenylphosphate <=> Undecaprenyl diphospho N-acetyl-glucosamine + UMP in the cytosol. Udp-N-Acetyl-D-Glucosamine:Undecaprenyl-Phosphate N-Acetyl-D-Glucosamine Phosphotransferase (EC 2.7.8.33), encoded by gvg:HMPREF0421_20944.

Histidine metabolism
- imidazole acetol-phosphate + L-Glutamate <=> L-histidinol-phosphate + 2-Oxoglutarate in the cytosol. 5-Amino-2-oxopentanoate:2-oxoglutarate aminotransferase (EC 2.6.1.9), encoded by gvh:HMPREF9231_0222.

Glutathione metabolism
- R-S-Cysteinylglycine + H2O <=> R-S-Alanine + Glycine in the cytosol. Cytosol Aminopeptidase (EC 3.4.11.1, 3.4.11.2, 3.4.11.23), encoded by gvg:HMPREF0421_21190.
- Cys-Gly + H2O <=> Glycine + L-Cysteine in the cytosol. L-cysteinylglycine dipeptidase (EC 3.4.11.1, 3.4.11.2, 3.4.11.23), encoded by gvg:HMPREF0421_21190.

Ascorbate and aldarate metabolism
- L-Ascorbate + Protein N-pros-phosphohistidine <=> L-Ascorbate 6-phosphate + Protein histidine in the cytosol. rxn07486 (EC 2.7.1.69), encoded by gvh:HMPREF9231_0676.

Cyanoamino acid metabolism
- H2O + (R)-Prunasin <=> Mandelonitrile + ALPHA-D-GLUCOSE in the cytosol. (R)-Prunasin beta-D-glucohydrolase (EC 3.2.1.118), encoded by noa:BKM31_32915.
- (R)-Prunasin + ALPHA-D-GLUCOSE <=> (R)-Amygdalin + H2O in the cytosol. amygdalin beta-glucosidase (EC 3.2.1.117), encoded by noa:BKM31_32915.

Phenylpropanoid biosynthesis
- beta-D-Glucosyl-2-coumarinate + H2O <=> 2-Coumarinate + beta-D-Glucose in the cytosol. Beta-D-Glucosyl-2-Coumarinate Glucohydrolase (EC 3.2.1.21), encoded by noa:BKM31_32915.

Styrene degradation
- Acrylamide + H2O => Acrylate + NH3 in the cytosol. Acrylamidase (EC 3.5.1.4), encoded by lagg:B0E33_10030.

Tryptophan metabolism
- Indole-3-acetamide + H2O => Indoleacetate + NH3 in the cytosol. Indole Acetamide Hydrolase (EC 3.5.1.4), encoded by lagg:B0E33_10030.

Glycosphingolipid biosynthesis - ganglio series
- GM2 + H2O <=> N-Acetyl-beta-D-galactosamine + GM3 in the cytosol. N-Acetyl-D-galactosaminyl-(N-acetylneuraminyl)-D-galactosyl-D- glucosylceramide N-acetylhexosaminohydrolase (EC 3.2.1.52), encoded by gdj:Gdia_1396.

Retinol metabolism
- Retinol + NAD <=> Retinal + NADH + H+ in the cytosol. Retinol Dehydrogenase (EC 1.1.1.1, 1.1.1.105), encoded by gvg:HMPREF0421_20841.

pyruvate to cytochrome bo oxidase electron transfer
- O2 [extracellular] + 4 H+ [extracellular] + 2 Ubiquinol-8 [extracellular] => 2 Ubiquinone-8 [cytosol] + 2 H2O [cytosol] + 4 H+ [cytosol]. Ubiquinol Oxidase (EC 1.10.3.-), no gene assigned.

L-proline biosynthesis II (from arginine)
- Citrulline + H2O + 2 H+ <=> CO2 + NH3 + Ornithine in the cytosol. L-Citrulline N5-carbamoyldihydrolase (EC 3.5.1.20), no gene assigned.

Carotenoid biosynthesis
- 3 FADH2 + 4,4'-Diaponeurosporene => Dehydrosqualene + 3 FAD in the cytosol. 4,4'-Diapophytoene:Fad Oxidoreductase (EC 1.3.8.o), no gene assigned.
- Dehydrosqualene => 4,4'-Diaponeurosporene + 6 H+ in the cytosol. 4,4'-Diapophytoene:Fad Oxidoreductase (EC 1.3.8.2), no gene assigned.

superpathway of ergosterol biosynthesis I
- NADH-P-OR-NOP + 2 Farnesyldiphosphate <=> Supraene + NAD(P)+ + 2 PPi + H+ in the cytosol. squalene synthase (EC 2.5.1.21), no gene assigned.

archaetidylserine and archaetidylethanolamine biosynthesis
- (2S)-2,3-bis{[(3R,7R,11R)-3,7,11,15-tetramethylhexadecyl]oxy}propyl phosphate + 8 NAD(P)+ <=> 2,3-Bis-O-(geranylgeranyl)glycerol 1-phosphate + 8 H+ + 8 NADH-P-OR-NOP in the cytosol. rxn46348_c (EC 1.3.1.101), no gene assigned.
- 16 Oxidized-ferredoxins + (2S)-2,3-bis{[(3R,7R,11R)-3,7,11,15-tetramethylhexadecyl]oxy}propyl phosphate <=> 16 H+ + 2,3-Bis-O-(geranylgeranyl)glycerol 1-phosphate + 16 Reduced-ferredoxins in the cytosol. rxn45744_c, no gene assigned.

fructoselysine and psicoselysine degradation
- fructoselysine + ATP <=> Fructoselysine 6-phosphate + ADP + H+ in the cytosol. rxn11510 (EC 2.7.1.-, 2.7.1.218), no gene assigned.

pyoverdine I biosynthesis
- L-Arginine + L-2,4-Diaminobutyrate + 2 N5-formyl-N5-hydroxy-L-ornithine + 11 ATP + L-Glutamate + L-Lysine + 2 L-Serine + L-Tyrosine + 2 L-Threonine <=> ferribactin + H2O + 11 PPi + 11 AMP + 22 H+ in the cytosol. rxn42091_c, no gene assigned.
- 2 N5-formyl-N5-hydroxy-L-ornithine + L-Glutamate + L-Lysine + L-Arginine + 2 L-Serine + L-Tyrosine + 2 L-Threonine + L-2,4-Diaminobutyrate <=> ferribactin + 12 H2O in the cytosol. RXN-11126, no gene assigned.

hypotaurine degradation
- Pyruvate + Hypotaurine <=> 2-sulfinoacetaldehyde + L-Alanine in the cytosol. rxn42436_c (EC 2.6.1.77), no gene assigned.
- H2O + 2-sulfinoacetaldehyde <=> Acetaldehyde + Sulfite in the cytosol. rxn44232_c, no gene assigned.

superpathway of phospholipid biosynthesis I (bacteria)
- Glycerol-3-phosphate + strcoa <=> 1-octadecanoyl-sn-glycerol 3-phosphate + CoA in the cytosol. Rxnqt-4383.M (EC 2.3.1.15), no gene assigned.

nitrite-dependent anaerobic methane oxidation
- 2 NO <=> O2 + N2 in the cytosol. R09996, no gene assigned.

cellulose degradation I (cellulosome)
- Cellotetraose + 3 H2O <=> 4 D-Glucose in the cytosol. rxn46555_c, no gene assigned.

nitrogen fixation II (flavodoxin)
- 6 Reduced-flavodoxins + H2O + ATP + 7 H+ + N2 <=> 6 Oxidized-flavodoxins + ADP + Phosphate + 2 NH3 in the cytosol. Reduced Flavodoxin:Dinitrogen Oxidoreductase (Atp-Hydrolysing) (EC 1.19.6.1), no gene assigned.

L-methionine biosynthesis IV (archaea)
- 3 H+ + H2S + L-Aspartate4-semialdehyde + 2 Reduced-ferredoxins <=> H2O + Homocysteine + 2 Oxidized-ferredoxins in the cytosol. rxn41427_c (EC 2.8.1.m), no gene assigned.

poly(ribitol phosphate) wall teichoic acid biosynthesis I (B. subtilis)
- Undecaprenyl diphospho N-acetyl-glucosamine + UDP-N-acetyl-D-mannosamine <=> N-Acetyl-beta-D-mannosaminyl-1,4-N-acetyl-D- glucosaminyldiphosphoundecaprenol + UDP in the cytosol. Udp-N-Acetyl-D-Mannosamine:N-Acetyl-Beta-D-Glucosaminyldiphosphoundecaprenol Beta-1,4-N-Acetylmannosaminyltransferase (EC 2.4.1.187), no gene assigned.

indole-3-acetate degradation
- O2 + 3 H+ + Anthranilate + NADH-P-OR-NOP <=> CO2 + NH3 + Catechol + NAD(P)+ in the cytosol. Anthranilate Hydroxylase (EC 1.14.12.1), no gene assigned.

hydrogen production I
- NAD + 2 H2 + 2 Oxidized-ferredoxins <=> NADH + 3 H+ + 2 Reduced-ferredoxins in the cytosol. bifurcating [FeFe] hydrogenase (EC 1.12.1.4), no gene assigned.

1,3-propanediol biosynthesis (engineered)
- D-Glucose [extracellular] + H+ [extracellular] <=> D-Glucose [cytosol] + H+ [cytosol]. D-glucose transport in via proton symport, no gene assigned.

iron reduction and absorption
- 2 Fe2+ [extracellular] <=> 2 Fe2+ [cytosol]. RXN-9458.ce, no gene assigned.

nitrogen fixation I (ferredoxin)
- 16 H2O + 16 ATP + N2 + 8 Reduced-ferredoxins <=> 16 ADP + 16 Phosphate + 2 NH3 + 6 H+ + H2 + 8 Oxidized-ferredoxins in the cytosol. NITROGENASE-RXN (EC 1.18.6.1), no gene assigned.